One subsystem of EMBL GEMs Sediminibacterium salmoneum NBRC 103935, a genome-scale metabolic model of Sediminibacterium salmoneum NBRC 103935: 3 reactions and 2 genes.
The model file names no subsystems; reactions are grouped by the subsystem or pathway that their identifiers have in BiGG, VMH, KEGG or MetaCyc, so a group may be only a fragment of its pathway.

1. L-alanine dehydrogenase, EC 1.4.1.1
   L-Alanine + H2O + NAD+ -> H+ + NADH + Ammonium + Pyruvate  (cytosol)
   Genes: WP_026765021.1

2. Ornithine transacetylase, EC 2.3.1.35
   N2-Acetyl-L-ornithine + L-Glutamate <-> N-Acetyl-L-glutamate + Ornithine  (cytosol)
   Genes: WP_026763512.1

3. Phenylacetate-CoA ligase (indoleacetate)
   ATP + CoA + Indole 3 acetate -> AMP + Diphosphate + S-2-(indol-3-yl)acetyl-CoA  (cytosol)

Subsystem: Amino Acid Metabolism